Pyruvate metabolism in Lactobacillus gasseri
Subsystem of Lactobacillus gasseri JV-V03 (Tjmoutinho/Lactobacillus), a genome-scale metabolic model of Lactobacillus gasseri. It holds 7 reactions and 9 genes.
The model file names no subsystems; reactions are grouped by the subsystem or pathway that their identifiers have in BiGG, VMH, KEGG or MetaCyc, so a group may be only a fragment of its pathway.

- 2 Cytochrome c3+ + D-Lactate <=> Pyruvate + 2 H+ + 2 Cytochrome c2+ in the cytosol. (R)-Lactate:ferricytochrome-c 2-oxidoreductase (EC 1.1.2.4), encoded by 525326_._3_._peg_._1566.
- O2 + Phosphate + Pyruvate + H+ => CO2 + H2O2 + Acetylphosphate in the cytosol. Pyruvate:oxygen 2-oxidoreductase (phosphorylating) (EC 1.2.3.3), encoded by 525326_._3_._peg_._1611.
- NAD + D-Lactate <=> NADH + Pyruvate + H+ in the cytosol. (R)-Lactate:NAD+ oxidoreductase (EC 1.1.1.28), encoded by 525326_._3_._peg_._1566 or 525326_._3_._peg_._1566.
- 2 Cytochrome c3+ + L-Lactate <=> Pyruvate + 2 H+ + 2 Cytochrome c2+ in the cytosol. (S)-Lactate:ferricytochrome-c 2-oxidoreductase (EC 1.1.2.3), encoded by 525326_._3_._peg_._1340 or 525326_._3_._peg_._1642 or 525326_._3_._peg_._49 or 525326_._3_._peg_._824.
- Phosphate + Oxaloacetate + H+ <=> H2O + CO2 + Phosphoenolpyruvate in the cytosol. phosphate:oxaloacetate carboxy-lyase (adding phosphate;phosphoenolpyruvate-forming) (EC 4.1.1.31), encoded by 525326_._3_._peg_._770.
- Oxaloacetate + H+ => CO2 + Pyruvate in the cytosol. oxaloacetate carboxy-lyase (pyruvate-forming) (EC 1.1.1.38, 1.1.1.40, 4.1.1.112), encoded by 525326_._3_._peg_._699.
- L-Lactate <=> Formate + Acetaldehyde in the cytosol. (S)-lactate acetaldehyde-lyase (formate-forming) (EC 4.1.2.36), encoded by 525326_._3_._peg_._136.

Genes: 525326_._3_._peg_._1611, 525326_._3_._peg_._1566, 525326_._3_._peg_._770, 525326_._3_._peg_._699, 525326_._3_._peg_._1340, 525326_._3_._peg_._1642, 525326_._3_._peg_._49, 525326_._3_._peg_._824, 525326_._3_._peg_._136